Organism: Mus musculus
Category: Metabolic
Propagated by homology from PW016999

## Summary
A triglyceride (TG, triacylglycerol, TAG, or triacylglyceride) is an ester derived from glycerol and three fatty acids. Triglycerides are the main constituents of body fat in humans and other animals, as well as vegetable fat. They are also present in the blood to enable the bidirectional transference of adipose fat and blood glucose from the liver, and are a major component of human skin oils (Wikipedia). De novo biosynthesis of triglycerides is also known as the phosphatidic acid pathway, and it is mainly associated with the liver and adipose tissue. All membrane-localized enzymes are coloured dark green in the image. First, dihydroxyacetone phosphate (or glycerone phosphate) from glycolysis is used by the cytosolic enzyme glycerol-3-phosphate dehydrogenase [NAD(+)] to synthesize sn-glycerol 3-phosphate. Second, the mitochondrial outer membrane enzyme glycerol-3-phosphate acyltransferase esterifies an acyl-group to the sn-1 position of sn-glycerol 3-phosphate to form 1-acyl-sn-glycerol 3-phosphate (lysophosphatidic acid or LPA). The next three steps are localized to the endoplasmic reticulum membrane. The enzyme 1-acyl-sn-glycerol-3-phosphate acyltransferase converts LPA into phosphatidic acid (1,2-diacyl-sn-glycerol 3-phosphate) by esterifying an acyl-group to the sn-2 position of the glycerol backbone. Next, magnesium-dependent phosphatidate phosphatase catalyzes the conversion of phosphatidic acid into diacylglycerol. Last, the enzyme diacylglycerol O-acyltransferase synthesizes triacylglycerol from diacylglycerol and a fatty acyl-CoA.

## Proteins
Diacylglycerol O-acyltransferase 1 (Dgat1, Q9Z2A7); Glycerol-3-phosphate acyltransferase 1, mitochondrial (Gpam, Q61586); Phosphatidate phosphatase LPIN1 (Lpin1, Q91ZP3); 1-acyl-sn-glycerol-3-phosphate acyltransferase beta (Agpat2, Q8K3K7); Glycerol-3-phosphate dehydrogenase [NAD(+)], cytoplasmic (Gpd1, P13707)

## Metabolites
Clupanodonoyl-CoA; Coenzyme A; DG(18:3(9Z,12Z,15Z)/18:3(9Z,12Z,15Z)/0:0); Dihydroxyacetone phosphate; Glycerol 3-phosphate; Hydrogen Ion; LPA(18:3(9Z,12Z,15Z)/0:0); NAD; NADH; PA(18:3(9Z,12Z,15Z)/18:3(9Z,12Z,15Z)); Phosphate; TG(18:3(9Z,12Z,15Z)/18:3(9Z,12Z,15Z)/22:5(7Z,10Z,13Z,16Z,19Z))[iso3]; Water; alpha-Linolenoyl-CoA

## Steps
1. NADH + Dihydroxyacetone phosphate + Hydrogen Ion => NAD + Glycerol 3-phosphate; enzyme: Glycerol-3-phosphate dehydrogenase [NAD(+)], cytoplasmic (Gpd1)
2. alpha-Linolenoyl-CoA + Glycerol 3-phosphate => Coenzyme A + LPA(18:3(9Z,12Z,15Z)/0:0); enzyme: Glycerol-3-phosphate acyltransferase 1, mitochondrial (Gpam)
3. Transport: LPA(18:3(9Z,12Z,15Z)/0:0) [Mitochondrial Outer Membrane] => LPA(18:3(9Z,12Z,15Z)/0:0) [Endoplasmic Reticulum Membrane]
4. alpha-Linolenoyl-CoA + LPA(18:3(9Z,12Z,15Z)/0:0) => Coenzyme A + PA(18:3(9Z,12Z,15Z)/18:3(9Z,12Z,15Z)); enzyme: 1-acyl-sn-glycerol-3-phosphate acyltransferase beta (Agpat2)
5. Water + PA(18:3(9Z,12Z,15Z)/18:3(9Z,12Z,15Z)) => DG(18:3(9Z,12Z,15Z)/18:3(9Z,12Z,15Z)/0:0) + Phosphate; enzyme: Phosphatidate phosphatase LPIN1 (Lpin1)
6. Clupanodonoyl-CoA + DG(18:3(9Z,12Z,15Z)/18:3(9Z,12Z,15Z)/0:0) => Coenzyme A + TG(18:3(9Z,12Z,15Z)/18:3(9Z,12Z,15Z)/22:5(7Z,10Z,13Z,16Z,19Z))[iso3]; enzyme: Diacylglycerol O-acyltransferase 1 (Dgat1)

## Linked pathways
Glycolysis via Dihydroxyacetone phosphate

## References
PMID 8944226

Pathway: De Novo Triacylglycerol Biosynthesis TG(18:3(9Z,12Z,15Z)/18:3(9Z,12Z,15Z)/22:5(7Z,10Z,13Z,16Z,19Z)) (SMP0067088, PW068098)